BiGGr 562_29027: Inorganic Ion Transport and Metabolism
Organism: Escherichia coli (genome 562.29027)
68 reactions and 65 genes.
The model file names no subsystems; reactions are grouped by the subsystem or pathway that their identifiers have in BiGG, VMH, KEGG or MetaCyc, so a group may be only a fragment of its pathway.

1. sulfate transport via ABC system (periplasm) (SULabcpp), EC 3.6.3.25
   ATP(4-) [cytosol] + H2O [cytosol] + sulfate [periplasm] -> ADP(3-) [cytosol] + hydron [cytosol] + phosphate [cytosol] + sulfate [cytosol]
   Genes: (FMPEIKGO_03483 and FMPEIKGO_03484 and FMPEIKGO_03482 and FMPEIKGO_03485) or (FMPEIKGO_01566 and FMPEIKGO_01567 and FMPEIKGO_01565) or (FMPEIKGO_03482 and FMPEIKGO_03483 and FMPEIKGO_03484 and FMPEIKGO_00194)

2. nitrite transport in via proton symport, reversible (periplasm) (NO2t2rpp)
   hydron [periplasm] + nitrite [periplasm] <-> hydron [cytosol] + nitrite [cytosol]
   Genes: FMPEIKGO_02164 or FMPEIKGO_04423

3. chloride transport out via proton antiport (2:1) (periplasm) (CLt3_2pp)
   2 chloride [periplasm] + hydron [cytosol] -> 2 chloride [cytosol] + hydron [periplasm]
   Genes: FMPEIKGO_00900

4. potassium transport in via proton symport (periplasm) (Kt2pp)
   hydron [periplasm] + potassium(1+) [periplasm] -> hydron [cytosol] + potassium(1+) [cytosol]
   Genes: (FMPEIKGO_00120 and FMPEIKGO_02243 and FMPEIKGO_04355) or FMPEIKGO_02197 or FMPEIKGO_00006

5. selenate glutathione reductase (SELGTHR)
   4 glutathionate(1-) + 2 hydron + selenite(2-) -> selenodiglutathione(2-) + glutathione disulfide(2-) + 3 H2O  (cytosol)

6. selenate glutathione reductase II (SELGTHR2)
   selenodiglutathione(2-) + hydron + NADPH(4-) -> glutathioselenol(1-) + glutathionate(1-) + NADP(3-)  (cytosol)

7. selenate glutathione reductase III (SELGTHR3)
   glutathioselenol(1-) + NADPH(4-) -> glutathionate(1-) + NADP(3-) + selanide  (cytosol)

8. arsenate reductase (ASR), EC 1.20.4.1
   arsenate(3-) + 2 glutathionate(1-) -> arsenite(3-) + glutathione disulfide(2-) + H2O  (cytosol)
   Genes: FMPEIKGO_03539

9. magnesium (Mg+2) transport in/out via proton antiport (periplasm) (MG2t3_2pp)
   2 hydron [cytosol] + magnesium(2+) [periplasm] <-> 2 hydron [periplasm] + magnesium(2+) [cytosol]

10. aerobactin secretion (to periplasm) (ARBTNtpp)
   aerobactinate(3-) [cytosol] + hydron [periplasm] -> aerobactinate(3-) [periplasm] + hydron [cytosol]

11. enterochelin transport (secretion periplasm) (FEENTERtex)
   enterobactin [periplasm] + hydron [periplasm] -> enterobactin [extracellular space] + hydron [cytosol]
   Genes: FMPEIKGO_04110

12. ferroxidase (FEROpp), EC 1.16.3.1
   4 iron(2+) + 4 hydron + dioxygen -> 4 iron(3+) + 2 H2O  (periplasm)
   Genes: FMPEIKGO_00863 or FMPEIKGO_04390

13. iron (III) transport via ABC system (periplasm to cytoplasm) (FE3abcpp), EC 3.6.3.30
   ATP(4-) [cytosol] + iron(3+) [periplasm] + H2O [cytosol] -> ADP(3-) [cytosol] + iron(3+) [cytosol] + hydron [cytosol] + phosphate [cytosol]

14. cadmium (Cd+2) transport out via proton antiport (periplasm) (CD2t3pp)
   cadmium(2+) [cytosol] + hydron [periplasm] -> cadmium(2+) [periplasm] + hydron [cytosol]
   Genes: FMPEIKGO_00191 or FMPEIKGO_01554

15. cadmium (+2) transport in via permease (no H+) (CD2tpp)
   cadmium(2+) [periplasm] -> cadmium(2+) [cytosol]
   Genes: FMPEIKGO_04117

16. Cadmium (Cd+2) ABC transporter (periplasm) (CD2abcpp), EC 3.6.3.3, 3.6.3.46
   ATP(4-) [cytosol] + cadmium(2+) [cytosol] + H2O [cytosol] -> ADP(3-) [cytosol] + cadmium(2+) [periplasm] + hydron [cytosol] + phosphate [cytosol]
   Genes: FMPEIKGO_04529

17. iron (II) transport in via proton symport (periplasm) (FE2t2pp)
   iron(2+) [periplasm] + hydron [periplasm] -> iron(2+) [cytosol] + hydron [cytosol]
   Genes: FMPEIKGO_03451

18. iron (Fe+2) transport out via proton antiport (periplasm) (FE2t3pp)
   iron(2+) [cytosol] + hydron [periplasm] -> iron(2+) [periplasm] + hydron [cytosol]
   Genes: FMPEIKGO_00191

19. iron (II) transport via ABC system (periplasm) (FE2abcpp)
   ATP(4-) [cytosol] + iron(2+) [periplasm] + H2O [cytosol] -> ADP(3-) [cytosol] + iron(2+) [cytosol] + hydron [cytosol] + phosphate [cytosol]
   Genes: FMPEIKGO_04460

20. iron (+2) transport in via permease (no H+) (FE2tpp)
   iron(2+) [periplasm] -> iron(2+) [cytosol]
   Genes: FMPEIKGO_04117

21. sodium proton antiporter (H:NA is 1.5) (periplasm) (NAt3_1p5pp)
   3 hydron [periplasm] + 2 sodium(1+) [cytosol] -> 3 hydron [cytosol] + 2 sodium(1+) [periplasm]
   Genes: FMPEIKGO_02086

22. calcium / sodium antiporter (1:1) (CAt6pp)
   calcium(2+) [cytosol] + sodium(1+) [periplasm] <-> calcium(2+) [periplasm] + sodium(1+) [cytosol]
   Genes: FMPEIKGO_04263

23. sodium proton antiporter (H:NA is 2) (periplasm) (NAt3_2pp)
   2 hydron [periplasm] + sodium(1+) [cytosol] -> 2 hydron [cytosol] + sodium(1+) [periplasm]
   Genes: FMPEIKGO_00751

24. sodium transport out via proton antiport (cytoplasm to periplasm) (NAt3pp)
   hydron [periplasm] + sodium(1+) [cytosol] -> hydron [cytosol] + sodium(1+) [periplasm]
   Genes: FMPEIKGO_01646 or FMPEIKGO_02157

25. zinc (Zn+2) transport out via proton antiport (periplasm) (ZN2t3pp)
   hydron [periplasm] + zinc(2+) [cytosol] -> hydron [cytosol] + zinc(2+) [periplasm]
   Genes: FMPEIKGO_00191 or FMPEIKGO_01554

26. zinc (Zn+2) transport via ABC system (periplasm) (ZNabcpp), EC 3.6.3.5
   ATP(4-) [cytosol] + H2O [cytosol] + zinc(2+) [periplasm] -> ADP(3-) [cytosol] + hydron [cytosol] + phosphate [cytosol] + zinc(2+) [cytosol]
   Genes: FMPEIKGO_02760 and FMPEIKGO_02759 and FMPEIKGO_02758

27. Zinc (Zn+2) ABC transporter, efflux (periplasm) (ZN2abcpp), EC 3.6.3.5
   ATP(4-) [cytosol] + H2O [cytosol] + zinc(2+) [cytosol] -> ADP(3-) [cytosol] + hydron [cytosol] + phosphate [cytosol] + zinc(2+) [periplasm]
   Genes: FMPEIKGO_04529

28. zinc transport in via permease (no H+) (ZN2tpp)
   zinc(2+) [periplasm] -> zinc(2+) [cytosol]
   Genes: FMPEIKGO_04117

29. potassium transport out via proton antiport (periplasm) (Kt3pp)
   hydron [periplasm] + potassium(1+) [cytosol] -> hydron [cytosol] + potassium(1+) [periplasm]
   Genes: FMPEIKGO_04404 or FMPEIKGO_00780 or FMPEIKGO_02157 or FMPEIKGO_01646

30. Potassium ABC transporter (periplasm) (Kabcpp), EC 3.6.3.10, 3.6.3.12
   ATP(4-) [cytosol] + H2O [cytosol] + potassium(1+) [periplasm] -> ADP(3-) [cytosol] + hydron [cytosol] + potassium(1+) [cytosol] + phosphate [cytosol]
   Genes: FMPEIKGO_01485 and FMPEIKGO_01484 and FMPEIKGO_01483

31. mercury (Hg+2) transport out via proton antiport (periplasm) (HG2t3pp)
   hydron [periplasm] + mercury(2+) [cytosol] -> hydron [cytosol] + mercury(2+) [periplasm]
   Genes: FMPEIKGO_00191

32. sulfate transport in via proton symport (periplasm to cytoplasm) (SO4t2pp)
   hydron [periplasm] + sulfate [periplasm] -> hydron [cytosol] + sulfate [cytosol]
   Genes: FMPEIKGO_03474

33. Cuprous Oxidase (Cu+1) (CU1Opp), EC 1.16.3
   4 copper(1+) + 4 hydron + dioxygen -> 4 copper(2+) + 2 H2O  (periplasm)
   Genes: FMPEIKGO_00863

34. copper transport in via permease (no H+) (CU2tpp)
   copper(2+) [periplasm] -> copper(2+) [cytosol]
   Genes: FMPEIKGO_04117

35. Copper (Cu+2) ABC transporter (periplasm) (CU2abcpp), EC 3.6.3, 3.6.3.4
   ATP(4-) [cytosol] + copper(2+) [cytosol] + H2O [cytosol] -> ADP(3-) [cytosol] + copper(2+) [periplasm] + hydron [cytosol] + phosphate [cytosol]
   Genes: FMPEIKGO_04529

36. cobalt (Co+2) transport out via proton antiport (periplasm) (COBALT2t3pp)
   cobalt(2+) [cytosol] + hydron [periplasm] -> cobalt(2+) [periplasm] + hydron [cytosol]
   Genes: FMPEIKGO_01554 or FMPEIKGO_00191

37. cobalt transport in via permease (no H+) (COBALT2tpp)
   cobalt(2+) [periplasm] -> cobalt(2+) [cytosol]
   Genes: FMPEIKGO_04117 or FMPEIKGO_00075

38. Cobalt (Co+2) ABC transporter (periplasm) (COBALT2abcpp)
   ATP(4-) [cytosol] + cobalt(2+) [cytosol] + H2O [cytosol] -> ADP(3-) [cytosol] + cobalt(2+) [periplasm] + hydron [cytosol] + phosphate [cytosol]
   Genes: FMPEIKGO_04529

39. calcium (Ca+2) transport out via proton antiport (periplasm) (CA2t3pp)
   calcium(2+) [cytosol] + hydron [periplasm] -> calcium(2+) [periplasm] + hydron [cytosol]
   Genes: FMPEIKGO_02157

40. nickle (Ni+2) transport out via proton antiport (periplasm) (NI2t3pp)
   hydron [periplasm] + nickel(2+) [cytosol] -> hydron [cytosol] + nickel(2+) [periplasm]
   Genes: FMPEIKGO_00191 or FMPEIKGO_01554

41. nickel transport via ABC system (uptake, periplasm) (NI2uabcpp), EC 3.6.3.24
   ATP(4-) [cytosol] + H2O [cytosol] + nickel(2+) [periplasm] -> ADP(3-) [cytosol] + hydron [cytosol] + nickel(2+) [cytosol] + phosphate [cytosol]
   Genes: (FMPEIKGO_04542 and FMPEIKGO_04538 and FMPEIKGO_04541 and FMPEIKGO_04539 and FMPEIKGO_04540) or FMPEIKGO_00567

42. Nickle (Ni+2) ABC transporter (periplasm) (NI2abcpp), EC 3.6.3.24
   ATP(4-) [cytosol] + H2O [cytosol] + nickel(2+) [cytosol] -> ADP(3-) [cytosol] + hydron [cytosol] + nickel(2+) [periplasm] + phosphate [cytosol]
   Genes: FMPEIKGO_04529

43. nickel (+2) transport in via permease (no H+) (NI2tpp)
   nickel(2+) [periplasm] -> nickel(2+) [cytosol]
   Genes: FMPEIKGO_00075

44. manganese (Mn+2) transport out via proton antiport (periplasm) (MN2t3pp)
   hydron [periplasm] + manganese(2+) [cytosol] -> hydron [cytosol] + manganese(2+) [periplasm]
   Genes: FMPEIKGO_00191 or FMPEIKGO_01554

45. manganese transport in via permease (no H+) (MN2tpp)
   manganese(2+) [periplasm] -> manganese(2+) [cytosol]
   Genes: FMPEIKGO_04117

46. phosphate reversible transport via symport (periplasm) (PIt2rpp)
   hydron [periplasm] + phosphate [periplasm] -> hydron [cytosol] + phosphate [cytosol]
   Genes: FMPEIKGO_04556 or FMPEIKGO_04051

47. nitrate transport in via nitrite antiport (periplasm) (NO3t7pp)
   nitrite [cytosol] + nitrate [periplasm] -> nitrite [periplasm] + nitrate [cytosol]
   Genes: FMPEIKGO_02164 or FMPEIKGO_02356

48. Enterochelin Esterase (ENTERES), EC 3.1.1
   enterobactin + 3 H2O -> 3 N-(2,3-dihydroxybenzoyl)-L-serinate + 3 hydron  (cytosol)
   Genes: FMPEIKGO_01372

49. Copper (Cu +1) ABC transporter (periplasm) (CU1abcpp), EC 3.6.3.54
   ATP(4-) [cytosol] + copper(1+) [cytosol] + H2O [cytosol] -> ADP(3-) [cytosol] + copper(1+) [periplasm] + hydron [cytosol] + phosphate [cytosol]
   Genes: FMPEIKGO_01301

50. Mercury (Hg+2) ABC transporter (periplasm) (HG2abcpp)
   ATP(4-) [cytosol] + H2O [cytosol] + mercury(2+) [cytosol] -> ADP(3-) [cytosol] + hydron [cytosol] + mercury(2+) [periplasm] + phosphate [cytosol]
   Genes: FMPEIKGO_04529

51. silver transport out via proton antiport (AGt3)
   silver(1+) [cytosol] + hydron [extracellular space] -> silver(1+) [extracellular space] + hydron [cytosol]
   Genes: FMPEIKGO_01358 and FMPEIKGO_01360 and FMPEIKGO_01359 and FMPEIKGO_01361

52. ammonia reversible transport (periplasm) (NH4tpp)
   ammonium [periplasm] <-> ammonium [cytosol]
   Genes: FMPEIKGO_01267

53. phosphate transport via ABC system (uptake, periplasm) (PIuabcpp), EC 3.6.3.27
   ATP(4-) [cytosol] + H2O [cytosol] + phosphate [periplasm] -> ADP(3-) [cytosol] + hydron [cytosol] + 2 phosphate [cytosol]
   Genes: FMPEIKGO_04852 and FMPEIKGO_04854 and FMPEIKGO_04855 and FMPEIKGO_04853

54. tungstate transport via ABC system (periplasm) (TUNGSabcpp), EC 3.6.3.55
   ATP(4-) [cytosol] + H2O [cytosol] + tungstate [periplasm] -> ADP(3-) [cytosol] + hydron [cytosol] + phosphate [cytosol] + tungstate [cytosol]
   Genes: FMPEIKGO_01566 and FMPEIKGO_01567 and FMPEIKGO_01565

55. molybdate transport via ABC system (periplasm) (MOBDabcpp), EC 3.6.3.29
   ATP(4-) [cytosol] + H2O [cytosol] + molybdate [periplasm] -> ADP(3-) [cytosol] + hydron [cytosol] + molybdate [cytosol] + phosphate [cytosol]
   Genes: (FMPEIKGO_01566 and FMPEIKGO_01567 and FMPEIKGO_01565) or (FMPEIKGO_03482 and FMPEIKGO_03483 and FMPEIKGO_03484 and FMPEIKGO_00194) or (FMPEIKGO_03485 and FMPEIKGO_03482 and FMPEIKGO_03483 and FMPEIKGO_03484)

56. Magnesium (Mg+2) ABC transporter (ubtake, periplasm) (MG2uabcpp), EC 3.6.3.2
   ATP(4-) [cytosol] + H2O [cytosol] + magnesium(2+) [periplasm] -> ADP(3-) [cytosol] + hydron [cytosol] + magnesium(2+) [cytosol] + phosphate [cytosol]
   Genes: FMPEIKGO_00567

57. magnesium (+2) transport in via diffusion (MG2tpp)
   magnesium(2+) [periplasm] -> magnesium(2+) [cytosol]
   Genes: FMPEIKGO_00075

58. selenatenate transport via ABC system (periplasm) (SELabcpp)
   ATP(4-) [cytosol] + H2O [cytosol] + selenate [periplasm] -> ADP(3-) [cytosol] + hydron [cytosol] + phosphate [cytosol] + selenate [cytosol]
   Genes: (FMPEIKGO_03483 and FMPEIKGO_03482 and FMPEIKGO_03485 and FMPEIKGO_03484) or (FMPEIKGO_03483 and FMPEIKGO_03482 and FMPEIKGO_00194 and FMPEIKGO_03484)

59. selenate reductase (SELR)
   menaquinol-8 + selenate -> H2O + menaquinone-8 + selenite(2-)  (cytosol)
   Genes: GAP

60. chloride ion transport in via diffusion (periplasm) (CLtipp)
   chloride [periplasm] -> chloride [cytosol]
   Genes: FMPEIKGO_02483

61. phosphate export via facillated diffusion (periplasm) (PItpp)
   phosphate [cytosol] -> phosphate [periplasm]
   Genes: FMPEIKGO_00311

62. aminoalkylphosphonate N-acetyltransferase (AMPNTAT)
   acetyl-CoA(4-) + (aminomethyl)phosphonate(1-) -> (acetamidomethyl)phosphonate(1-) + coenzyme A(4-)  (cytosol)
   Genes: FMPEIKGO_00412

63. selenite ABC transporter (periplasm) (SLNTabcpp)
   ATP(4-) [cytosol] + H2O [cytosol] + selenite(2-) [periplasm] -> ADP(3-) [cytosol] + hydron [cytosol] + phosphate [cytosol] + selenite(2-) [cytosol]
   Genes: (FMPEIKGO_03483 and FMPEIKGO_03482 and FMPEIKGO_03485 and FMPEIKGO_03484) or (FMPEIKGO_03483 and FMPEIKGO_03482 and FMPEIKGO_00194 and FMPEIKGO_03484)

64. o2 transport via diffusion (periplasm) (O2tpp)
   dioxygen [periplasm] <-> dioxygen [cytosol]
   Genes: none (spontaneous)

65. Hydrogen sulfide oxidation (H2SO)
   hydrogen sulfide + 2 dioxygen -> 2 hydron + sulfate  (cytosol)

66. NO transport (diffusion) (NOtpp)
   nitric oxide [periplasm] <-> nitric oxide [cytosol]
   Genes: none (spontaneous)

67. nitrious oxide transport (diffusion) (N2Otpp)
   dinitrogen oxide [periplasm] <-> dinitrogen oxide [cytosol]
   Genes: none (spontaneous)

68. SO2 transport via diffusion (periplasm) (SO2tpp)
   sulfur dioxide [periplasm] <-> sulfur dioxide [cytosol]
   Genes: none (spontaneous)

Genes: FMPEIKGO_03483, FMPEIKGO_03484, FMPEIKGO_03482, FMPEIKGO_03485, FMPEIKGO_01566, FMPEIKGO_01567, FMPEIKGO_01565, FMPEIKGO_00194, FMPEIKGO_00120, FMPEIKGO_02243, FMPEIKGO_04355, FMPEIKGO_02197, FMPEIKGO_00006, FMPEIKGO_04460, FMPEIKGO_01372, FMPEIKGO_04110, FMPEIKGO_01301, FMPEIKGO_04529, FMPEIKGO_00863, FMPEIKGO_04390, FMPEIKGO_01358, FMPEIKGO_01360, FMPEIKGO_01359, FMPEIKGO_01361, FMPEIKGO_00191, FMPEIKGO_01554, FMPEIKGO_02760, FMPEIKGO_02759, FMPEIKGO_02758, FMPEIKGO_03451, FMPEIKGO_01485, FMPEIKGO_01484, FMPEIKGO_01483, FMPEIKGO_02086, FMPEIKGO_00751, FMPEIKGO_01267, FMPEIKGO_02164, FMPEIKGO_04423, FMPEIKGO_02356, FMPEIKGO_04852, FMPEIKGO_04854, FMPEIKGO_04855, FMPEIKGO_04853, FMPEIKGO_04542, FMPEIKGO_04538, FMPEIKGO_04541, FMPEIKGO_04539, FMPEIKGO_04540, FMPEIKGO_00567, FMPEIKGO_03539, FMPEIKGO_04404, FMPEIKGO_00780, FMPEIKGO_02157, FMPEIKGO_01646, FMPEIKGO_03474, FMPEIKGO_04117, FMPEIKGO_00075, FMPEIKGO_04263, FMPEIKGO_00900, FMPEIKGO_04556, FMPEIKGO_04051, FMPEIKGO_02483, FMPEIKGO_00311, FMPEIKGO_00412, GAP